Prodigiosin biosynthesis - Pseudomonas ogarae F113
KEGG pathway pfe00333
Organism: Pseudomonas ogarae F113 (Prokaryotes > Bacteria > other Gammaproteobacteria > Pseudomonas)
Projected from a reference pathway through KEGG orthologs, so not all of it need apply to this organism.
Class: Metabolism > Biosynthesis of other secondary metabolites

[Reactions]
- (S)-3-Acetyloctanal => 2-Methyl-3-n-amyl-dihydropyrrole. (S)-3-Acetyloctanal + Amino acid <=> 2-Methyl-3-n-amyl-dihydropyrrole + 2-Oxo acid (R11672, EC 2.6.1.-). Catalysed by 3-acetyloctanal aminotransferase: PSF113_2610.
- Malonyl-CoA => Dodecanoyl-[acyl-carrier protein]. Malonyl-CoA + Acetyl-CoA <=> Dodecanoyl-[acyl-carrier protein] (R11671). Catalysed by 3-oxoacyl-[acyl-carrier protein] reductase: PSF113_0272, PSF113_0459, PSF113_0675, PSF113_2535, PSF113_2891, PSF113_3367, verA (PSF113_3379), PSF113_4067, fabG (PSF113_4147), PSF113_4551; enoyl-[acyl-carrier protein] reductase I: fabI (PSF113_3618); [acyl-carrier-protein] S-malonyltransferase: PSF113_4148.
